A KEGG organism pathway
Organism: Achromobacter sp. JD417 (Prokaryotes > Bacteria > Betaproteobacteria > Achromobacter)
Projected from a reference pathway through KEGG orthologs, so not all of it need apply to this organism.
Only part of this genome's gene assignments is listed here.

[Reactions]
* Acetyl-CoA <=> Acetyl phosphate. Acetyl-CoA + Orthophosphate <=> CoA + Acetyl phosphate (R00230, EC 2.3.1.8). Catalysed by phosphate acetyltransferase: LN047_21865.
* Sulfoacetaldehyde => Acetyl phosphate + Sulfite. Sulfoacetaldehyde + Orthophosphate <=> Acetyl phosphate + Sulfite (R05651, EC 2.3.3.15). Catalysed by sulfoacetaldehyde acetyltransferase: xsc (LN047_11745).

Name of this pathway: Taurine and hypotaurine metabolism - Achromobacter sp. JD417
KEGG pathway achj00430
Class: Metabolism > Metabolism of other amino acids

[Modules complete in this genome]
* Phosphate acetyltransferase-acetate kinase pathway, acetyl-CoA => acetate (M00579)
